Pathway: Folate biosynthesis - Streptomyces sp. JL1001
KEGG pathway stpj00790
Organism: Streptomyces sp. JL1001 (Prokaryotes > Bacteria > Actinomycetota > Streptomyces)
The steps and any description are KEGG's general ones. This genome's genes are matched to them by orthology.
Only part of this genome's gene assignments is listed here.
Class: Metabolism > Metabolism of cofactors and vitamins

[Reactions]
- 7,8-Dihydroneopterin => 6-(Hydroxymethyl)-7,8-dihydropterin. 7,8-Dihydroneopterin <=> Glycolaldehyde + 6-(Hydroxymethyl)-7,8-dihydropterin (R03504, EC 4.1.2.25). Catalysed by 7,8-dihydroneopterin aldolase/epimerase/oxygenase: folB (R1Y80_16030).
- 6-(Hydroxymethyl)-7,8-dihydropterin => 6-Hydroxymethyl-7,8-dihydropterin diphosphate. ATP + 6-(Hydroxymethyl)-7,8-dihydropterin <=> AMP + 6-Hydroxymethyl-7,8-dihydropterin diphosphate (R03503, EC 2.7.6.3). Catalysed by 2-amino-4-hydroxy-6-hydroxymethyldihydropteridine diphosphokinase: folK (R1Y80_16035).
- 6-(Hydroxymethyl)-7,8-dihydropterin => Dihydropteroate. 6-(Hydroxymethyl)-7,8-dihydropterin + 4-Aminobenzoate <=> Dihydropteroate + H2O (R03066, EC 2.5.1.15). Catalysed by dihydropteroate synthase: folP (R1Y80_16020).
- 6-Hydroxymethyl-7,8-dihydropterin diphosphate => Dihydropteroate. 6-Hydroxymethyl-7,8-dihydropterin diphosphate + 4-Aminobenzoate <=> Diphosphate + Dihydropteroate (R03067, EC 2.5.1.15). Catalysed by dihydropteroate synthase: folP.
- GTP => (8S)-3',8-Cyclo-7,8-dihydroguanosine 5'-triphosphate. GTP + S-Adenosyl-L-methionine + Reduced acceptor <=> (8S)-3',8-Cyclo-7,8-dihydroguanosine 5'-triphosphate + 5'-Deoxyadenosine + L-Methionine + Acceptor (R09394, EC 4.1.99.22). Catalysed by GTP 3',8-cyclase: moaA (R1Y80_06815).
- (8S)-3',8-Cyclo-7,8-dihydroguanosine 5'-triphosphate => Precursor Z. (8S)-3',8-Cyclo-7,8-dihydroguanosine 5'-triphosphate + H2O <=> Precursor Z + Diphosphate (R11372, EC 4.6.1.17). Catalysed by cyclic pyranopterin monophosphate synthase: moaC (R1Y80_14805).
- 7,8-Dihydroneopterin => 7,8-Dihydroxanthopterin. 7,8-Dihydroneopterin + Oxygen <=> 7,8-Dihydroxanthopterin + Formate + Glycolaldehyde (R11037, EC 1.13.11.81). Catalysed by 7,8-dihydroneopterin aldolase/epimerase/oxygenase: folB.
- 7,8-Dihydroneopterin <=> 7,8-Dihydromonapterin (R11073, EC 5.1.99.8). Catalysed by 7,8-dihydroneopterin aldolase/epimerase/oxygenase: folB.
